Pathway: Glycerolipid metabolism - Bacillus subtilis BSn5
KEGG pathway bsn00561
Organism: Bacillus subtilis BSn5 (Prokaryotes > Bacteria > Bacilli > Bacillus)
The steps and any description are KEGG's general ones. This genome's genes are matched to them by orthology.
Only part of this genome's gene assignments is listed here.
Class: Metabolism > Lipid metabolism

## Acylglycerol degradation (module M00098, partly present)
(1) Triacylglycerol => 1,2-Diacyl-sn-glycerol. Triacylglycerol + H2O <=> 1,2-Diacyl-sn-glycerol + Fatty acid (R02250, EC 3.1.1.3). Catalysed by triacylglycerol lipase: BSn5_12930, BSn5_16055.
(2) 1,2-Diacyl-sn-glycerol => 1-Acylglycerol. 1,2-Diacyl-sn-glycerol + H2O <=> 1-Acylglycerol + Fatty acid (R02687, EC 3.1.1.3). Catalysed by triacylglycerol lipase: BSn5_12930, BSn5_16055.
(3) 1-Acylglycerol => Glycerol. Reaction R01351.

## Further reactions
* 1-Acyl-sn-glycerol 3-phosphate => Phosphatidate. Phosphatidate + CoA <=> 1-Acyl-sn-glycerol 3-phosphate + Acyl-CoA (R02241, EC 2.3.1.51). Catalysed by 1-acyl-sn-glycerol-3-phosphate acyltransferase: BSn5_16650.
* Glycerol => sn-Glycerol 3-phosphate. ATP + Glycerol <=> ADP + sn-Glycerol 3-phosphate (R00847, EC 2.7.1.30). Catalysed by glycerol kinase: glpK (BSn5_16525).
* Acyl phosphate + sn-Glycerol 3-phosphate => 1-Acyl-sn-glycerol 3-phosphate. Acyl phosphate + sn-Glycerol 3-phosphate <=> 1-Acyl-sn-glycerol 3-phosphate + Orthophosphate (R12241, EC 2.3.1.275). Catalysed by acyl phosphate:glycerol-3-phosphate acyltransferase: BSn5_00370.
* 1,2-Diacyl-sn-glycerol => Phosphatidate. ATP + 1,2-Diacyl-sn-glycerol <=> ADP + Phosphatidate (R02240, EC 2.7.1.107). Catalysed by diacylglycerol kinase (ATP): BSn5_15265.
* 1,2-Diacyl-sn-glycerol => 3-D-Glucosyl-1,2-diacylglycerol. UDP-glucose + 1,2-Diacyl-sn-glycerol <=> UDP + 3-D-Glucosyl-1,2-diacylglycerol (R02689, EC 2.4.1.315). Catalysed by processive 1,2-diacylglycerol beta-glucosyltransferase: BSn5_01420.
* 3-D-Glucosyl-1,2-diacylglycerol => Diglucosyldiacylglycerol. 3-D-Glucosyl-1,2-diacylglycerol + UDP-glucose <=> Diglucosyldiacylglycerol + UDP (R04377, EC 2.4.1.315). Catalysed by processive 1,2-diacylglycerol beta-glucosyltransferase: BSn5_01420.
* Diglucosyldiacylglycerol => Glycerophosphoglycoglycerolipid. Phosphatidylglycerol + Diglucosyldiacylglycerol <=> 1,2-Diacyl-sn-glycerol + Glycerophosphoglycoglycerolipid (R05081, EC 2.7.8.20). Catalysed by lipoteichoic acid synthase: BSn5_02975, BSn5_07600, BSn5_15540, BSn5_15760.
* Digalactosyl-diacylglycerol => 1,2-Diacyl-3-beta-D-galactosyl-sn-glycerol. Digalactosyl-diacylglycerol + H2O <=> 1,2-Diacyl-3-beta-D-galactosyl-sn-glycerol + D-Galactose (R04470, EC 3.2.1.22). Catalysed by alpha-galactosidase: BSn5_05990.
* alpha-Kojibiosyldiacylglycerol => Glycerophosphoglycoglycerolipid. Phosphatidylglycerol + alpha-Kojibiosyldiacylglycerol <=> 1,2-Diacyl-sn-glycerol + Glycerophosphoglycoglycerolipid (R10849, EC 2.7.8.20). Catalysed by lipoteichoic acid synthase: BSn5_02975, BSn5_07600, BSn5_15540, BSn5_15760.
* D-Glyceraldehyde <=> D-Glycerate. D-Glyceraldehyde + NAD+ + H2O <=> D-Glycerate + NADH + H+ (R01752, EC 1.2.1.3). Catalysed by aldehyde dehydrogenase (NAD+): BSn5_01000, BSn5_09980, BSn5_10435, BSn5_10960.
* D-Glycerate => 2-Phospho-D-glycerate. D-Glycerate + ATP <=> 2-Phospho-D-glycerate + ADP (R08572, EC 2.7.1.165). Catalysed by glycerate 2-kinase: BSn5_11030.
* Glycerol <=> D-Glyceraldehyde. Glycerol + NADP+ <=> D-Glyceraldehyde + NADPH + H+ (R01041, EC 1.1.1.2). Catalysed by alcohol dehydrogenase (NADP+): BSn5_04220.
* Acyl-[acyl-carrier protein] => Acyl phosphate. Acyl-[acyl-carrier protein] + Orthophosphate <=> Acyl phosphate + Acyl-carrier protein (R12240, EC 2.3.1.274). Catalysed by phosphate acyltransferase: BSn5_20055.
